One subsystem of DP (cumbof/muODE), a genome-scale metabolic model of an organism or community that the file does not name: 16 reactions and 4 genes.

1. acetyl-CoA:oxaloacetate C-acetyltransferase (thioester-hydrolysing), EC 2.3.3.3, 2.3.3.16, 2.3.3.1
   H2O + Acetyl-CoA + Oxaloacetate -> H+ + CoA + Citrate  (cytosol)
   Genes: DS996359_1_57

2. citrate hydroxymutase, EC 4.2.1.3
   Citrate <-> Isocitrate  (cytosol)
   Genes: DS996359_1_87

3. Isocitrate:NADP+ oxidoreductase (decarboxylating), EC 1.1.1.42
   NADP + Isocitrate -> CO2 + NADPH + 2-Oxoglutarate  (cytosol)
   Genes: DS996359_1_56

4. Isocitrate:NADP+ oxidoreductase (decarboxylating), EC 1.1.1.42
   NADP + Isocitrate <-> H+ + NADPH + Oxalosuccinate  (cytosol)
   Genes: DS996359_1_56

5. oxalosuccinate carboxy-lyase (2-oxoglutarate-forming), EC 1.1.1.42
   H+ + Oxalosuccinate -> CO2 + 2-Oxoglutarate  (cytosol)
   Genes: DS996359_1_56

6. Isocitrate:NADP+ oxidoreductase, EC 1.1.1.42
   NADP + D-threo-Isocitric acid <-> H+ + NADPH + Oxalosuccinate  (cytosol)
   Genes: DS996359_1_56

7. Isocitrate:NADP+ oxidoreductase, EC 1.1.1.42
   NADP + D-erythro-Isocitric acid <-> H+ + NADPH + Oxalosuccinate  (cytosol)
   Genes: DS996359_1_56

8. isocitrate hydro-lyase (cis-aconitate-forming), EC 4.2.1.3
   Isocitrate <-> H2O + cis-Aconitate  (cytosol)
   Genes: DS996359_1_87

9. citrate hydro-lyase (cis-aconitate-forming), EC 4.2.1.3
   Citrate <-> H2O + cis-Aconitate  (cytosol)
   Genes: DS996359_1_87

10. isocitrate hydro-lyase (cis-aconitate-forming), EC 4.2.1.3
   D-threo-Isocitric acid <-> H2O + cis-Aconitate  (cytosol)
   Genes: DS996359_1_87

11. isocitrate hydro-lyase (cis-aconitate-forming), EC 4.2.1.3
   D-erythro-Isocitric acid <-> H2O + cis-Aconitate  (cytosol)
   Genes: DS996359_1_87

12. citrate hydroxymutase, EC 4.2.1.3
   Citrate <-> D-threo-Isocitric acid  (cytosol)
   Genes: DS996359_1_87

13. Isocitrate:NADP+ oxidoreductase (decarboxylating), EC 1.1.1.42
   NADP + D-threo-Isocitric acid -> CO2 + NADPH + 2-Oxoglutarate  (cytosol)
   Genes: DS996359_1_56

14. citrate hydroxymutase, EC 4.2.1.3
   Citrate <-> D-erythro-Isocitric acid  (cytosol)
   Genes: DS996359_1_87

15. Isocitrate:NADP+ oxidoreductase (decarboxylating), EC 1.1.1.42
   NADP + D-erythro-Isocitric acid -> CO2 + NADPH + 2-Oxoglutarate  (cytosol)
   Genes: DS996359_1_56

16. (S)-malate hydro-lyase (fumarate-forming), EC 4.2.1.2
   L-Malate <-> H2O + Fumarate  (cytosol)
   Genes: DS996355_1_428

Genes: DS996359_1_56, DS996359_1_57, DS996355_1_428, DS996359_1_87

Subsystem: TCA cycle VI (Helicobacter)